Fatty acid metabolism - Streptococcus constellatus subsp. pharyngis C818
KEGG pathway scos01212
Organism: Streptococcus constellatus subsp. pharyngis C818 (Prokaryotes > Bacteria > Bacilli > Streptococcus)
The steps and any description are KEGG's general ones. This genome's genes are matched to them by orthology.
Class: Pathway map

Fatty acid biosynthesis, elongation (module M00083, complete in this genome)
1) Acetyl-[acyl-carrier protein] + Malonyl-[acyl-carrier protein] => Acetoacetyl-[acp]. Acetyl-[acyl-carrier protein] + Malonyl-[acyl-carrier protein] <=> Acetoacetyl-[acp] + CO2 + Acyl-carrier protein (R04355, EC 2.3.1.179). Catalysed by 3-oxoacyl-[acyl-carrier-protein] synthase II: fabF (SCR2_0301).
2) Acetoacetyl-[acp] => (3R)-3-Hydroxybutanoyl-[acyl-carrier protein]. (3R)-3-Hydroxybutanoyl-[acyl-carrier protein] + NADP+ <=> Acetoacetyl-[acp] + NADPH + H+ (R04533, EC 1.1.1.100). Catalysed by 3-oxoacyl-[acyl-carrier protein] reductase: fabG (SCR2_0300), fabG1 (SCR2_0534).
3) (3R)-3-Hydroxybutanoyl-[acyl-carrier protein] => But-2-enoyl-[acyl-carrier protein]. (3R)-3-Hydroxybutanoyl-[acyl-carrier protein] <=> But-2-enoyl-[acyl-carrier protein] + H2O (R04428, EC 4.2.1.59). Catalysed by 3-hydroxyacyl-[acyl-carrier-protein] dehydratase: fabZ (SCR2_0303).
4) But-2-enoyl-[acyl-carrier protein] => Butyryl-[acp]. Butyryl-[acp] + NAD+ <=> But-2-enoyl-[acyl-carrier protein] + NADH + H+ (R04429, EC 1.3.1.9). Catalysed by enoyl-[acyl-carrier protein] reductase II: fabK (SCR2_0298), SCR2_0426.
5) Butyryl-[acp] + Malonyl-[acyl-carrier protein] => 3-Oxohexanoyl-[acp]. Butyryl-[acp] + Malonyl-[acyl-carrier protein] <=> 3-Oxohexanoyl-[acp] + CO2 + Acyl-carrier protein (R04952, EC 2.3.1.179). Catalysed by 3-oxoacyl-[acyl-carrier-protein] synthase II: fabF.
6) 3-Oxohexanoyl-[acp] => (3R)-3-Hydroxyhexanoyl-[acyl-carrier protein]. (3R)-3-Hydroxyhexanoyl-[acyl-carrier protein] + NADP+ <=> 3-Oxohexanoyl-[acp] + NADPH + H+ (R04953, EC 1.1.1.100). Catalysed by 3-oxoacyl-[acyl-carrier protein] reductase: fabG, fabG1.
7) (3R)-3-Hydroxyhexanoyl-[acyl-carrier protein] => trans-Hex-2-enoyl-[acp]. (3R)-3-Hydroxyhexanoyl-[acyl-carrier protein] <=> trans-Hex-2-enoyl-[acp] + H2O (R04954, EC 4.2.1.59). Catalysed by 3-hydroxyacyl-[acyl-carrier-protein] dehydratase: fabZ.
8) trans-Hex-2-enoyl-[acp] => Hexanoyl-[acp]. Hexanoyl-[acp] + NAD+ <=> trans-Hex-2-enoyl-[acp] + NADH + H+ (R04955, EC 1.3.1.9). Catalysed by enoyl-[acyl-carrier protein] reductase II: fabK, SCR2_0426.
9) Hexanoyl-[acp] + Malonyl-[acyl-carrier protein] => 3-Oxooctanoyl-[acp]. Hexanoyl-[acp] + Malonyl-[acyl-carrier protein] <=> 3-Oxooctanoyl-[acp] + CO2 + Acyl-carrier protein (R04957, EC 2.3.1.179). Catalysed by 3-oxoacyl-[acyl-carrier-protein] synthase II: fabF.
10) 3-Oxooctanoyl-[acp] => (3R)-3-Hydroxyoctanoyl-[acyl-carrier protein]. (3R)-3-Hydroxyoctanoyl-[acyl-carrier protein] + NADP+ <=> 3-Oxooctanoyl-[acp] + NADPH + H+ (R04536, EC 1.1.1.100). Catalysed by 3-oxoacyl-[acyl-carrier protein] reductase: fabG, fabG1.
11) (3R)-3-Hydroxyoctanoyl-[acyl-carrier protein] => trans-Oct-2-enoyl-[acp]. (3R)-3-Hydroxyoctanoyl-[acyl-carrier protein] <=> trans-Oct-2-enoyl-[acp] + H2O (R04537, EC 4.2.1.59). Catalysed by 3-hydroxyacyl-[acyl-carrier-protein] dehydratase: fabZ.
12) trans-Oct-2-enoyl-[acp] => Octanoyl-[acp]. Octanoyl-[acp] + NAD+ <=> trans-Oct-2-enoyl-[acp] + NADH + H+ (R04958, EC 1.3.1.9). Catalysed by enoyl-[acyl-carrier protein] reductase II: fabK, SCR2_0426.
13) Octanoyl-[acp] + Malonyl-[acyl-carrier protein] => 3-Oxodecanoyl-[acp]. Octanoyl-[acp] + Malonyl-[acyl-carrier protein] <=> 3-Oxodecanoyl-[acp] + CO2 + Acyl-carrier protein (R04960, EC 2.3.1.179). Catalysed by 3-oxoacyl-[acyl-carrier-protein] synthase II: fabF.
14) 3-Oxodecanoyl-[acp] => (3R)-3-Hydroxydecanoyl-[acyl-carrier protein]. (3R)-3-Hydroxydecanoyl-[acyl-carrier protein] + NADP+ <=> 3-Oxodecanoyl-[acp] + NADPH (R04534, EC 1.1.1.100). Catalysed by 3-oxoacyl-[acyl-carrier protein] reductase: fabG, fabG1.
15) (3R)-3-Hydroxydecanoyl-[acyl-carrier protein] => trans-Dec-2-enoyl-[acp]. (3R)-3-Hydroxydecanoyl-[acyl-carrier protein] <=> trans-Dec-2-enoyl-[acp] + H2O (R04535, EC 4.2.1.59). Catalysed by 3-hydroxyacyl-[acyl-carrier-protein] dehydratase: fabZ.
16) trans-Dec-2-enoyl-[acp] => Decanoyl-[acp]. Decanoyl-[acp] + NAD+ <=> trans-Dec-2-enoyl-[acp] + NADH + H+ (R04961, EC 1.3.1.9). Catalysed by enoyl-[acyl-carrier protein] reductase II: fabK, SCR2_0426.
17) Decanoyl-[acp] + Malonyl-[acyl-carrier protein] => 3-Oxododecanoyl-[acp]. Decanoyl-[acp] + Malonyl-[acyl-carrier protein] <=> 3-Oxododecanoyl-[acp] + CO2 + Acyl-carrier protein (R04963, EC 2.3.1.179). Catalysed by 3-oxoacyl-[acyl-carrier-protein] synthase II: fabF.
18) 3-Oxododecanoyl-[acp] => (3R)-3-Hydroxydodecanoyl-[acyl-carrier protein]. (3R)-3-Hydroxydodecanoyl-[acyl-carrier protein] + NADP+ <=> 3-Oxododecanoyl-[acp] + NADPH + H+ (R04964, EC 1.1.1.100). Catalysed by 3-oxoacyl-[acyl-carrier protein] reductase: fabG, fabG1.
19) (3R)-3-Hydroxydodecanoyl-[acyl-carrier protein] => trans-Dodec-2-enoyl-[acp]. (3R)-3-Hydroxydodecanoyl-[acyl-carrier protein] <=> trans-Dodec-2-enoyl-[acp] + H2O (R04965, EC 4.2.1.59). Catalysed by 3-hydroxyacyl-[acyl-carrier-protein] dehydratase: fabZ.
20) trans-Dodec-2-enoyl-[acp] => Dodecanoyl-[acyl-carrier protein]. Dodecanoyl-[acyl-carrier protein] + NAD+ <=> trans-Dodec-2-enoyl-[acp] + NADH + H+ (R04724, EC 1.3.1.9). Catalysed by enoyl-[acyl-carrier protein] reductase II: fabK, SCR2_0426.
21) Dodecanoyl-[acyl-carrier protein] + Malonyl-[acyl-carrier protein] => 3-Oxotetradecanoyl-[acp]. Dodecanoyl-[acyl-carrier protein] + Malonyl-[acyl-carrier protein] <=> 3-Oxotetradecanoyl-[acp] + CO2 + Acyl-carrier protein (R04726, EC 2.3.1.179). Catalysed by 3-oxoacyl-[acyl-carrier-protein] synthase II: fabF.
22) 3-Oxotetradecanoyl-[acp] => (3R)-3-Hydroxytetradecanoyl-[acyl-carrier protein]. (3R)-3-Hydroxytetradecanoyl-[acyl-carrier protein] + NADP+ <=> 3-Oxotetradecanoyl-[acp] + NADPH + H+ (R04566, EC 1.1.1.100). Catalysed by 3-oxoacyl-[acyl-carrier protein] reductase: fabG, fabG1.
23) (3R)-3-Hydroxytetradecanoyl-[acyl-carrier protein] => trans-Tetradec-2-enoyl-[acp]. (3R)-3-Hydroxytetradecanoyl-[acyl-carrier protein] <=> trans-Tetradec-2-enoyl-[acp] + H2O (R04568, EC 4.2.1.59). Catalysed by 3-hydroxyacyl-[acyl-carrier-protein] dehydratase: fabZ.
24) trans-Tetradec-2-enoyl-[acp] => Tetradecanoyl-[acp]. Tetradecanoyl-[acp] + NAD+ <=> trans-Tetradec-2-enoyl-[acp] + NADH + H+ (R04966, EC 1.3.1.9). Catalysed by enoyl-[acyl-carrier protein] reductase II: fabK, SCR2_0426.
25) Tetradecanoyl-[acp] + Malonyl-[acyl-carrier protein] => 3-Oxohexadecanoyl-[acp]. Tetradecanoyl-[acp] + Malonyl-[acyl-carrier protein] <=> 3-Oxohexadecanoyl-[acp] + CO2 + Acyl-carrier protein (R04968, EC 2.3.1.179). Catalysed by 3-oxoacyl-[acyl-carrier-protein] synthase II: fabF.
26) 3-Oxohexadecanoyl-[acp] => (3R)-3-Hydroxypalmitoyl-[acyl-carrier protein]. (3R)-3-Hydroxypalmitoyl-[acyl-carrier protein] + NADP+ <=> 3-Oxohexadecanoyl-[acp] + NADPH + H+ (R04543, EC 1.1.1.100). Catalysed by 3-oxoacyl-[acyl-carrier protein] reductase: fabG, fabG1.
27) (3R)-3-Hydroxypalmitoyl-[acyl-carrier protein] => trans-Hexadec-2-enoyl-[acp]. (3R)-3-Hydroxypalmitoyl-[acyl-carrier protein] <=> trans-Hexadec-2-enoyl-[acp] + H2O (R04544, EC 4.2.1.59). Catalysed by 3-hydroxyacyl-[acyl-carrier-protein] dehydratase: fabZ.
28) trans-Hexadec-2-enoyl-[acp] => Hexadecanoyl-[acp]. Hexadecanoyl-[acp] + NAD+ <=> trans-Hexadec-2-enoyl-[acp] + NADH + H+ (R04969, EC 1.3.1.9). Catalysed by enoyl-[acyl-carrier protein] reductase II: fabK, SCR2_0426.

Fatty acid biosynthesis, initiation (module M00082, complete in this genome)
1) Acetyl-CoA => Malonyl-CoA. ATP + Acetyl-CoA + HCO3- <=> ADP + Orthophosphate + Malonyl-CoA (R00742, EC 6.4.1.2). Catalysed by acetyl-CoA carboxylase, biotin carboxylase subunit: accC (SCR2_0304); acetyl-CoA carboxylase carboxyl transferase subunit alpha: accA (SCR2_0306); acetyl-CoA carboxylase carboxyl transferase subunit beta: accD (SCR2_0305); acetyl-CoA carboxylase biotin carboxyl carrier protein: accB (SCR2_0302).
2) Malonyl-CoA => Malonyl-[acyl-carrier protein]. Malonyl-CoA + Acyl-carrier protein <=> CoA + Malonyl-[acyl-carrier protein] (R01626, EC 2.3.1.39). Catalysed by [acyl-carrier-protein] S-malonyltransferase: fabD (SCR2_0299).
3) From the substrate of step 1: Acetyl-CoA => Acetyl-[acyl-carrier protein]. Reaction R01624. No gene is listed for this step.
4) Acetyl-[acyl-carrier protein] + Malonyl-[acyl-carrier protein] => Acetoacetyl-[acp]. Reaction R04355 (fabF), as in step 1 of module M00083.
Alternative to steps 3-4: Acetyl-CoA + Malonyl-[acyl-carrier protein] => Acetoacetyl-[acp]. Acetyl-CoA + Malonyl-[acyl-carrier protein] <=> Acetoacetyl-[acp] + CoA + CO2 (R10707, EC 2.3.1.180). Catalysed by 3-oxoacyl-[acyl-carrier-protein] synthase III: fabH (SCR2_0296).

Further reactions
3-Oxohexanoyl-CoA <=> Butanoyl-CoA + Acetyl-CoA. Acetyl-CoA + Butanoyl-CoA <=> CoA + 3-Oxohexanoyl-CoA (R01177, EC 2.3.1.9). Catalysed by acetyl-CoA C-acetyltransferase: SCR2_0884.
Acetoacetyl-CoA <=> Acetyl-CoA. 2 Acetyl-CoA <=> CoA + Acetoacetyl-CoA (R00238, EC 2.3.1.9). Catalysed by acetyl-CoA C-acetyltransferase: SCR2_0884.
Hexadecanoyl-[acp] => 3-Oxostearoyl-[acp]. Hexadecanoyl-[acp] + Malonyl-[acyl-carrier protein] <=> 3-Oxostearoyl-[acp] + Acyl-carrier protein + CO2 (R07762, EC 2.3.1.179). Catalysed by 3-oxoacyl-[acyl-carrier-protein] synthase II: fabF.
3-Oxostearoyl-[acp] => (3R)-3-Hydroxyoctadecanoyl-[acyl-carrier protein]. 3-Oxostearoyl-[acp] + NADPH + H+ <=> (3R)-3-Hydroxyoctadecanoyl-[acyl-carrier protein] + NADP+ (R07763, EC 1.1.1.100). Catalysed by 3-oxoacyl-[acyl-carrier protein] reductase: fabG, fabG1.
(3R)-3-Hydroxyoctadecanoyl-[acyl-carrier protein] => (2E)-Octadecenoyl-[acp]. (3R)-3-Hydroxyoctadecanoyl-[acyl-carrier protein] <=> (2E)-Octadecenoyl-[acp] + H2O (R07764, EC 2.3.1.-, 4.2.1.-). Catalysed by 3-hydroxyacyl-[acyl-carrier-protein] dehydratase: fabZ.
(2E)-Octadecenoyl-[acp] => Octadecanoyl-[acyl-carrier protein]. (2E)-Octadecenoyl-[acp] + NADH + H+ <=> Octadecanoyl-[acyl-carrier protein] + NAD+ (R07765, EC 1.3.1.9). Catalysed by enoyl-[acyl-carrier protein] reductase II: fabK, SCR2_0426.

Modules complete in this genome
Fatty acid biosynthesis, initiation (M00082)
Fatty acid biosynthesis, elongation (M00083)
